Reactions with no subsystem in Streptococcus sanguinis SK36 (part 2 of 2)
Subsystem of KBase model GCF_000014205.1, a genome-scale metabolic model of Streptococcus sanguinis SK36. It holds 232 reactions and 170 genes.

- NADPH + H+ + 6-methyl-3-oxo-octanoyl-ACP ⇌ NADP + 6-methyl-3-hydroxy-octanoyl-ACP in the cytosol. 6-methyl-3-oxo-octanoyl-ACP:NADP+ oxidoreductase (EC 1.1.1.0), encoded by SSA_1936.
- 6-methyl-3-hydroxy-octanoyl-ACP → H2O + 6-methyl-trans-oct-2-enoyl-ACP in the cytosol. 6-methyl-3-hydroxy-octanoyl-ACP hydro-lyase (EC 4.2.1.0), no gene assigned.
- NADH + H+ + 6-methyl-trans-oct-2-enoyl-ACP → NAD + 6-methyl-octanoyl-ACP in the cytosol. 6-methyl-trans-oct-2-enoyl-ACP:NAD+ oxidoreductase (A-specific) (EC 1.3.1.0), no gene assigned.
- Malonyl-acyl-carrierprotein- + 6-methyl-octanoyl-ACP → CO2 + ACP + 8-methyl-3-oxo-decanoyl-ACP in the cytosol. 6-methyl-octanoyl-ACP:malonyl-[acyl-carrier-protein] C-acyltransferase (decarboxylating) (EC 2.3.1.0), encoded by SSA_1935 and SSA_1940.
- NADPH + H+ + 8-methyl-3-oxo-decanoyl-ACP ⇌ NADP + 8-methyl-3-hydroxy-decanoyl-ACP in the cytosol. 8-methyl-3-oxo-decanoyl-ACP:NADP+ oxidoreductase (EC 1.1.1.0), encoded by SSA_1936.
- 8-methyl-3-hydroxy-decanoyl-ACP → H2O + 8-methyl-trans-dec-2-enoyl-ACP in the cytosol. 8-methyl-3-hydroxy-decanoyl-ACP hydro-lyase (EC 4.2.1.0), no gene assigned.
- NADH + H+ + 8-methyl-trans-dec-2-enoyl-ACP → NAD + 8-methyl-decanoyl-ACP in the cytosol. 8-methyl-trans-dec-2-enoyl-ACP:NAD+ oxidoreductase (A-specific) (EC 1.3.1.0), no gene assigned.
- Malonyl-acyl-carrierprotein- + 8-methyl-decanoyl-ACP → CO2 + ACP + 10-methyl-3-oxo-dodecanoyl-ACP in the cytosol. 8-methyl-decanoyl-ACP:malonyl-[acyl-carrier-protein] C-acyltransferase (decarboxylating) (EC 2.3.1.0), encoded by SSA_1935 and SSA_1940.
- NADPH + H+ + 10-methyl-3-oxo-dodecanoyl-ACP ⇌ NADP + 10-methyl-3-hydroxy-dodecanoyl-ACP in the cytosol. 10-methyl-3-oxo-dodecanoyl-ACP:NADP+ oxidoreductase (EC 1.1.1.0), encoded by SSA_1936.
- 10-methyl-3-hydroxy-dodecanoyl-ACP → H2O + 10-methyl-trans-dodec-2-enoyl-ACP in the cytosol. 10-methyl-3-hydroxy-dodecanoyl-ACP hydro-lyase (EC 4.2.1.0), no gene assigned.
- NADPH + H+ + 10-methyl-trans-dodec-2-enoyl-ACP → NADP + 10-methyl-dodecanoyl-ACP in the cytosol. 10-methyl-trans-dodec-2-enoyl-ACP:NADP+ oxidoreductase (A-specific) (EC 1.3.1.0), no gene assigned.
- Malonyl-acyl-carrierprotein- + 10-methyl-dodecanoyl-ACP → CO2 + ACP + 12-methyl-3-oxo-tetra-decanoyl-ACP in the cytosol. 10-methyl-dodecanoyl-ACP:malonyl-[acyl-carrier-protein] C-acyltransferase (decarboxylating) (EC 2.3.1.0), encoded by SSA_1935 and SSA_1940.
- NADPH + H+ + 12-methyl-3-oxo-tetra-decanoyl-ACP ⇌ NADP + 12-methyl-3-hydroxy-tetra-decanoyl-ACP in the cytosol. 12-methyl-3-oxo-tetra-decanoyl-ACP:NADP+ oxidoreductase (EC 1.1.1.0), encoded by SSA_1936.
- 12-methyl-3-hydroxy-tetra-decanoyl-ACP → H2O + 12-methyl-trans-tetra-dec-2-enoyl-ACP in the cytosol. 12-methyl-3-hydroxy-tetra-decanoyl-ACP hydro-lyase (EC 4.2.1.0), no gene assigned.
- NADH + H+ + 12-methyl-trans-tetra-dec-2-enoyl-ACP → NAD + 12-methyl-tetra-decanoyl-ACP in the cytosol. 12-methyl-trans-tetra-dec-2-enoyl-ACP:NAD+ oxidoreductase (A-specific) (EC 1.3.1.0), no gene assigned.
- Malonyl-acyl-carrierprotein- + 12-methyl-tetra-decanoyl-ACP → CO2 + ACP + 14-methyl-3-oxo-hexa-decanoyl-ACP in the cytosol. 12-methyl-tetra-decanoyl-ACP:malonyl-[acyl-carrier-protein] C-acyltransferase (decarboxylating) (EC 2.3.1.0), encoded by SSA_1935 and SSA_1940.
- NADPH + H+ + 14-methyl-3-oxo-hexa-decanoyl-ACP ⇌ NADP + 14-methyl-3-hydroxy-hexa-decanoyl-ACP in the cytosol. 14-methyl-3-oxo-hexa-decanoyl-ACP:NADP+ oxidoreductase (EC 1.1.1.0), encoded by SSA_1936.
- 14-methyl-3-hydroxy-hexa-decanoyl-ACP → H2O + 14-methyl-trans-hexa-dec-2-enoyl-ACP in the cytosol. 14-methyl-3-hydroxy-hexa-decanoyl-ACP hydro-lyase (EC 4.2.1.0), no gene assigned.
- NADPH + H+ + 14-methyl-trans-hexa-dec-2-enoyl-ACP → NADP + 14-methyl-hexa-decanoyl-ACP in the cytosol. 14-methyl-trans-hexa-dec-2-enoyl-ACP:NADP+ oxidoreductase (A-specific) (EC 1.3.1.0), no gene assigned.
- → DNA replication in the cytosol. DNA replication, encoded by SSA_1805 and SSA_1232 and SSA_0002 and SSA_0824 and SSA_0438 and SSA_1560 and SSA_0001 and SSA_1778 and SSA_0720 and SSA_1220 and SSA_0997 and SSA_1721 and SSA_0683 and SSA_0846 and SSA_1184 and SSA_0878 and SSA_1226 and SSA_1484 and SSA_1849 and SSA_1779 and SSA_0852.
- Isopentenyldiphosphate + all-trans-Heptaprenyl diphosphate → PPi + H+ + Farnesylfarnesylgeraniol in the cytosol. rxn12008 (EC 2.5.1.-), encoded by SSA_0497.
- H2O + gly-asp-L ⇌ Glycine + L-Aspartate in the cytosol. aminopeptidase (EC 3.4.13.18), encoded by SSA_1491 or SSA_0449.
- H2O + Gly-Phe ⇌ Glycine + L-Phenylalanine in the cytosol. Gly-Phe aminopeptidase (EC 3.4.11.2), encoded by SSA_1491 or SSA_0449.
- H2O + L-alanylglycine ⇌ Glycine + L-Alanine in the cytosol. aminopeptidase (EC 3.4.13.18), encoded by SSA_1491 or SSA_0449.
- H2O + Gly-Tyr ⇌ Glycine + L-Tyrosine in the cytosol. Gly-Try aminopeptidase (EC 3.4.11.2), encoded by SSA_1491 or SSA_0449.
- H2O + Gly-Gln ⇌ Glycine + L-Glutamine in the cytosol. aminopeptidase (EC 3.4.13.18), encoded by SSA_1491 or SSA_0449.
- H2O + Gly-Cys ⇌ Glycine + L-Cysteine in the cytosol. Gly-Cys aminopeptidase (EC 3.4.11.2), encoded by SSA_1491 or SSA_0449.
- H2O + gly-glu-L ⇌ L-Glutamate + Glycine in the cytosol. methionyl aminopeptidase, encoded by SSA_1491 or SSA_0449.
- ATP + L-Glutamate + 10-Formyltetrahydrofolate → ADP + Phosphate + H+ + 10-Formyl-THF-L-glutamate in the cytosol. 10-Formyltetrahydrofolate:L-glutamate ligase (ADP-forming) (EC 6.3.2.12, 6.3.2.17), encoded by SSA_2237 and SSA_0198.
- H2O + ala-L-glu-L ⇌ L-Glutamate + L-Alanine in the cytosol. methionyl aminopeptidase, encoded by SSA_1491 or SSA_0449.
- 2-Oxoglutarate + 4-Hydroxy-L-glutamate ⇌ L-Glutamate + 4-Hydroxy-2-oxoglutarate in the cytosol. 4-Hydroxy-L-glutamate:2-oxoglutarate aminotransferase (EC 2.6.1.23), encoded by SSA_1383.
- H2O + ala-L-Thr-L ⇌ L-Alanine + L-Threonine in the cytosol. methionyl aminopeptidase, encoded by SSA_1491 or SSA_0449.
- H2O + Ala-Gln ⇌ L-Alanine + L-Glutamine in the cytosol. aminopeptidase (EC 3.4.13.18), encoded by SSA_1491 or SSA_0449.
- H2O + ala-L-asp-L ⇌ L-Alanine + L-Aspartate in the cytosol. aminopeptidase (EC 3.4.13.18), encoded by SSA_1491 or SSA_0449.
- H2O + Ala-His ⇌ L-Alanine + L-Histidine in the cytosol. aminopeptidase (EC 3.4.13.18), encoded by SSA_1491 or SSA_0449.
- H2O + H+ + met-L-ala-L ⇌ L-Alanine + L-Methionine in the cytosol. methionyl aminopeptidase, encoded by SSA_1491 or SSA_0449.
- H2O + Gly-Met ⇌ Glycine + L-Methionine in the cytosol. aminopeptidase (EC 3.4.13.18), encoded by SSA_1491 or SSA_0449.
- H2O + Gly-Leu ⇌ Glycine + L-Leucine in the cytosol. Gly-Leu aminopeptidase (EC 3.4.11.2), encoded by SSA_1491 or SSA_0449.
- H2O + gly-asn-L ⇌ Glycine + L-Asparagine in the cytosol. methionyl aminopeptidase, encoded by SSA_1491 or SSA_0449.
- 24 ATP + 24 D-Alanine + Myristoyllipoteichoic acid (n=24), linked, unsubstituted → 24 PPi + 24 AMP + 50 H+ + Myristoyllipoteichoic acid (n=24), linked, D-alanine substituted in the cytosol. myristoyl-lipoteichoic acid synthesis (n=24), unlinked, D-alanine substituted, encoded by SSA_2331.
- Malonyl-acyl-carrierprotein- + 4-methyl-pentanoyl-ACP → CO2 + ACP + 6-methyl-3-oxo-heptanoyl-ACP in the cytosol. 4-methyl-pentanoyl-ACP:malonyl-[acyl-carrier-protein] C-acyltransferase (decarboxylating) (EC 2.3.1.0), encoded by SSA_1935 and SSA_1940.
- NADPH + H+ + 6-methyl-3-oxo-heptanoyl-ACP ⇌ NADP + 6-methyl-3-hydroxy-heptanoyl-ACP in the cytosol. 6-methyl-3-oxo-heptanoyl-ACP:NADP+ oxidoreductase (EC 1.1.1.0), encoded by SSA_1936.
- H+ + ALCTT → CO2 + ACTN in the cytosol. 2-Acetolactate carboxy-lyase (EC 4.1.1.5), encoded by SSA_0901.
- NAD + TTP ⇌ NADP + H+ + dTDP in the cytosol. NAD kinase (dTTP) (EC 2.7.1.23), encoded by SSA_1209.
- 24 UDP-N-acetylglucosamine + Palmitoyllipoteichoic acid (n=24), linked, unsubstituted ⇌ 24 UDP + Palmitoyllipoteichoic acid (n=24), linked, N-acetyl-D-glucosamine in the cytosol. palmitoyl-lipoteichoic acid synthesis (n=24), linked, N-acetylglucosamine substituted (EC 2.7.8.-), encoded by SSA_1957.
- H2O + gly-pro-L → Glycine + L-Proline in the cytosol. methionyl aminopeptidase, encoded by SSA_1491 or SSA_0449.
- O2 + 2 2-Methylbutyryl-CoA → 2 H2O + 2 Tiglyl-CoA in the cytosol. (S)-2-methylbutanoyl-CoA:oxygen 2,3-oxidoreductase (EC 1.3.99.2), encoded by SSA_1928.
- Malonyl-acyl-carrierprotein- + 6-methyl-heptanoyl-ACP → CO2 + ACP + 8-methyl-3-oxo-nonanoyl-ACP in the cytosol. 6-methyl-heptanoyl-ACP:malonyl-[acyl-carrier-protein] C-acyltransferase (decarboxylating) (EC 2.3.1.0), encoded by SSA_1935 and SSA_1940.
- NADPH + H+ + 8-methyl-3-oxo-nonanoyl-ACP ⇌ NADP + 8-methyl-3-hydroxy-nonanoyl-ACP in the cytosol. 8-methyl-3-oxo-nonanoyl-ACP:NADP+ oxidoreductase (EC 1.1.1.0), encoded by SSA_1936.
- 24 UDP-N-acetylglucosamine + Anteisopentadecanoyllipoteichoic acid (n=24), linked, unsubstituted ⇌ 24 UDP + Anteisopentadecanoyllipoteichoic acid (n=24), linked, N-acetyl-D-glucosamine in the cytosol. anteisopentadecanoyl-lipoteichoic acid synthesis (n=24), linked, N-acetylglucosamine substituted (EC 2.7.8.-), encoded by SSA_1957.
- ATP + H2CO3 + AIR → ADP + Phosphate + H+ + 5'-Phosphoribosyl-4-carboxy-5-aminoimidazole in the cytosol. NCAIR synthetase and NCAIR mutase, encoded by SSA_0040 and SSA_0039.
- 24 ATP + 24 D-Alanine + Isopentadecanoyllipoteichoic acid (n=24), linked, unsubstituted → 24 PPi + 24 AMP + 48 H+ + Isopentadecanoyllipoteichoic acid (n=24), linked, D-alanine substituted in the cytosol. isopentadecanoyl-lipoteichoic acid synthesis (n=24), unlinked, D-alanine substituted, encoded by SSA_2331.
- Acetyl-CoA + Carboxybiotin-carboxyl-carrier protein → Malonyl-CoA + Holo-[carboxylase] in the cytosol. Acetyl-CoA:carbon-dioxide ligase (ADP-forming) (EC 6.4.1.2), encoded by SSA_1931 and SSA_1930.
- H+ + dATP + GMP ⇌ GDP + dADP in the cytosol. guanylate kinase (GMP:dATP), encoded by SSA_1851.
- → RNA transcription in the cytosol. RNA transcription, encoded by SSA_1086 and SSA_2140 and SSA_1302 and SSA_0132 and SSA_1900 and SSA_0825 and SSA_1565 and SSA_1564 and SSA_0176 and SSA_1561 and SSA_0177.
- 24 ATP + 24 D-Alanine + Isotetradecanoyllipoteichoic acid (n=24), linked, unsubstituted → 24 PPi + 24 AMP + 48 H+ + Isotetradecanoyllipoteichoic acid (n=24), linked, D-alanine substituted in the cytosol. isotetradecanoyl-lipoteichoic acid synthesis (n=24), unlinked, D-alanine substituted, encoded by SSA_2331.
- H2O + Ala-Leu → L-Alanine + L-Leucine in the cytosol. aminopeptidase (EC 3.4.13.18), encoded by SSA_1491 or SSA_0449.
- → Protein biosynthesis in the cytosol. Protein biosynthesis, encoded by SSA_2284 and SSA_0912 and SSA_0106 and SSA_2391 and SSA_1377 and SSA_2287 and SSA_1272 and SSA_0174 and SSA_1061 and SSA_1499 and SSA_2262 and SSA_0117 and SSA_0570 and SSA_0131 and SSA_0114 and SSA_0107 and SSA_0289 and SSA_2034 and SSA_2392 and SSA_1880 and SSA_2033 and SSA_0118 and SSA_0437 and SSA_0133 and SSA_1848 and SSA_0571 and SSA_1622 and SSA_1062 and SSA_0569 and SSA_2110 and SSA_1104 and SSA_0820 and SSA_0112 and SSA_2270 and SSA_0123 and SSA_0119 and SSA_2058 and SSA_1925 and SSA_0440 and SSA_2044 and SSA_2111 and SSA_0109 and SSA_0120 and SSA_0126 and SSA_1819 and SSA_0013 and SSA_1032 and SSA_0914 and SSA_0125 and SSA_2375 and SSA_2144 and SSA_0111 and SSA_1310 and SSA_1703 and SSA_0124 and SSA_2203 and SSA_1571 and SSA_0110 and SSA_0756 and SSA_0108 and SSA_1529 and SSA_1879 and SSA_0116 and SSA_0113 and SSA_2357 and SSA_2136 and SSA_1105 and SSA_1498 and SSA_0130 and SSA_1265 and SSA_1980 and SSA_0122 and SSA_2350 and SSA_0115 and SSA_0568 and SSA_0661.
- Malonyl-acyl-carrierprotein- + 12-methyl-tridecanoyl-ACP → CO2 + ACP + 14-methyl-3-oxo-pentadecanoyl-ACP in the cytosol. 12-methyl-tridecanoyl-ACP:malonyl-[acyl-carrier-protein] C-acyltransferase (decarboxylating) (EC 2.3.1.0), encoded by SSA_1935 and SSA_1940.
- NADPH + H+ + 14-methyl-3-oxo-pentadecanoyl-ACP ⇌ NADP + 14-methyl-3-hydroxy-pentadecanoyl-ACP in the cytosol. 14-methyl-3-oxo-pentadecanoyl-ACP:NADP+ oxidoreductase (EC 1.1.1.0), encoded by SSA_1936.
- 24 ATP + 24 D-Alanine + Palmitoyllipoteichoic acid (n=24), linked, unsubstituted → 24 PPi + 24 AMP + 48 H+ + Palmitoyllipoteichoic acid (n=24), linked, D-alanine substituted in the cytosol. palmitoyl-lipoteichoic acid synthesis (n=24), unlinked, D-alanine substituted, encoded by SSA_2331.
- 24 ATP + 24 D-Alanine + Isohexadecanoyllipoteichoic acid (n=24), linked, unsubstituted → 24 PPi + 24 AMP + 48 H+ + Isohexadecanoyllipoteichoic acid (n=24), linked, D-alanine substituted in the cytosol. isohexadecanoyl-lipoteichoic acid synthesis (n=24), unlinked, D-alanine substituted, encoded by SSA_2331.
- NADH + H2O2 + H+ → 2 H2O + NAD in the cytosol. NADH:hydrogen-peroxide oxidoreductase (EC 1.11.1.1), encoded by SSA_1127.
- NADH + H+ + (2E)-Decenoyl-CoA → NAD + Decanoyl-CoA in the cytosol. acyl-CoA dehydrogenase (decanoyl-CoA), encoded by SSA_1928.
- ATP + D-Fructose ⇌ ADP + H+ + D-fructose-6-phosphate in the cytosol. ATP:D-fructose 6-phosphotransferase (EC 2.7.1.1, 2.7.1.4), encoded by SSA_0457.
- D-mannose-6-phosphate ⇌ D-fructose-6-phosphate in the cytosol. D-mannose-6-phosphate aldose-ketose-isomerase (EC 5.3.1.8), encoded by SSA_0781.
- D-glucose-6-phosphate ⇌ D-fructose-6-phosphate in the cytosol. D-glucose-6-phosphate aldose-ketose-isomerase (EC 5.3.1.9), encoded by SSA_2183.
- ALCTT ⇌ 2-Oxo-3-hydroxyisovalerate in the cytosol. 2-Acetolactate methylmutase (EC 5.4.99.3), encoded by SSA_1968.
- hexadecanoyl-acp + Malonyl-acyl-carrierprotein- → CO2 + ACP + 3-Oxooctodecanoyl-ACP in the cytosol. 3-Oxooctodecanoyl-ACP:malonyl-[acyl-carrier-protein] C-acyltransferase (decarboxylating) (EC 2.3.1.0), encoded by SSA_1935 and SSA_1940.
- NADPH + H+ + 3-Oxooctodecanoyl-ACP ⇌ NADP + 3-Hydroxyoctodecanoyl-ACP in the cytosol. 3-Hydroxyoctodecanoyl-ACP:NADP+ oxidoreductase (EC 1.1.1.0), encoded by SSA_1936.
- 24 UDP-N-acetylglucosamine + Isopentadecanoyllipoteichoic acid (n=24), linked, unsubstituted ⇌ 24 UDP + Isopentadecanoyllipoteichoic acid (n=24), linked, N-acetyl-D-glucosamine in the cytosol. isopentadecanoyl-lipoteichoic acid synthesis (n=24), linked, N-acetylglucosamine substituted (EC 2.7.8.-), encoded by SSA_1957.
- H2O + 5-Hydroxyisourate → CO2 + H+ + (R)-Allantoin in the cytosol. rxn04132, no gene assigned.
- 24 ATP + 24 D-Alanine + Anteisopentadecanoyllipoteichoic acid (n=24), linked, unsubstituted → 24 PPi + 24 AMP + 47 H+ + Anteisopentadecanoyllipoteichoic acid (n=24), linked, D-alanine substituted in the cytosol. anteisopentadecanoyl-lipoteichoic acid synthesis (n=24), unlinked, D-alanine substituted, encoded by SSA_2331.
- H2O + alpha-Methyl-D-glucoside ⇌ D-Glucose + Methanol in the cytosol. beta-glucosidase (methyl-alpha-D-glucoside) (EC 3.2.1.21), encoded by SSA_0383 and SSA_1149.
- H2O + beta-Methylglucoside ⇌ D-Glucose + Methanol in the cytosol. beta-glucosidase (EC 3.2.1.21), encoded by SSA_0383 and SSA_1149.
- H+ + Glycerol-3-phosphate + Palmitoyl-CoA → CoA + 1-hexadecanoyl-sn-glycerol 3-phosphate in the cytosol. glycerol-3-phosphate: acyl-coa acyltransferase (16:0) (EC 2.3.1.15), encoded by SSA_1233 and SSA_0026.
- Palmitoyl-CoA + 1-hexadecanoyl-sn-glycerol 3-phosphate → CoA + 1,2-dihexadecanoyl-sn-glycerol 3-phosphate in the cytosol. palmitoyl-1-acylglycerol-3-phosphate O-acyltransferase (EC 2.3.1.51), encoded by SSA_0713.
- NAD + Dihydrolipoamide ⇌ NADH + H+ + Lipoamide in the cytosol. Dihydrolipoamide:NAD+ oxidoreductase (EC 1.8.1.4), encoded by SSA_1137 or SSA_1174 or SSA_0814.
- 24 UDP-N-acetylglucosamine + Isohexadecanoyllipoteichoic acid (n=24), linked, unsubstituted ⇌ 24 UDP + Isohexadecanoyllipoteichoic acid (n=24), linked, N-acetyl-D-glucosamine in the cytosol. isohexadecanoyl-lipoteichoic acid synthesis (n=24), linked, N-acetylglucosamine substituted (EC 2.7.8.-), encoded by SSA_1957.
- H2O + cellobiose 6-phoshate → D-Glucose + D-glucose-6-phosphate in the cytosol. 6-phospho-beta-D-glucosyl-(1->4)-D-glucose 6-phosphoglucohydrolase (EC 3.2.1.86), encoded by SSA_0383 and SSA_0395 and SSA_1149.
- Phosphate + Glycogen ⇌ Glucose-1-phosphate + glycogen(n-1) in the cytosol. 1,4-alpha-glucan-branching enzyme, encoded by SSA_2265 or SSA_0779.
- NADH + H+ + (2E)-Dodecenoyl-CoA → NAD + Lauroyl-CoA in the cytosol. acyl-CoA dehydrogenase (dodecanoyl-CoA), encoded by SSA_1928.
- H2O + 5-Hydroxyisourate → CO2 + H+ + Allantoin in the cytosol. rxn04133, no gene assigned.
- Malonyl-acyl-carrierprotein- + 8-methyl-nonanoyl-ACP → CO2 + ACP + 10-methyl-3-oxo-undecanoyl-ACP in the cytosol. 8-methyl-nonanoyl-ACP:malonyl-[acyl-carrier-protein] C-acyltransferase (decarboxylating) (EC 2.3.1.0), encoded by SSA_1935 and SSA_1940.
- NADPH + H+ + 10-methyl-3-oxo-undecanoyl-ACP ⇌ NADP + 10-methyl-3-hydroxy-undecanoyl-ACP in the cytosol. 10-methyl-3-oxo-undecanoyl-ACP:NADP+ oxidoreductase (EC 1.1.1.0), encoded by SSA_1936.
- 24 UDP-N-acetylglucosamine + Myristoyllipoteichoic acid (n=24), linked, unsubstituted ⇌ 24 UDP + Myristoyllipoteichoic acid (n=24), linked, N-acetyl-D-glucosamine in the cytosol. myristoyl-lipoteichoic acid synthesis (n=24), linked, N-acetylglucosamine substituted (EC 2.7.8.-), encoded by SSA_1957.
- H2O + Cystathionine → NH3 + Pyruvate + Homocysteine in the cytosol. Cystathionine L-homocysteine-lyase (deaminating) (EC 4.4.1.8), encoded by SSA_1431.
- TPP + ALCTT ⇌ Pyruvate + 2-Hydroxyethyl-ThPP in the cytosol. 2-Acetolactate pyruvate-lyase (carboxylating) (EC 2.2.1.6), encoded by SSA_1970 and SSA_1969.
- 2-Oxobutyrate + 2-Hydroxyethyl-ThPP ⇌ TPP + 2-Aceto-2-hydroxybutanoate in the cytosol. (S)-2-Aceto-2-hydroxybutanoate pyruvate-lyase (carboxylating) (EC 2.2.1.6), encoded by SSA_1970 and SSA_1969.
- 24 UDP-N-acetylglucosamine + Isotetradecanoyllipoteichoic acid (n=24), linked, unsubstituted ⇌ 24 UDP + Isotetradecanoyllipoteichoic acid (n=24), linked, N-acetyl-D-glucosamine in the cytosol. isotetradecanoyl-lipoteichoic acid synthesis (n=24), linked, N-acetylglucosamine substituted (EC 2.7.8.-), encoded by SSA_1957.
- Malonyl-acyl-carrierprotein- + 10-methyl-undecanoyl-ACP → CO2 + ACP + 12-methyl-3-oxo-tridecanoyl-ACP in the cytosol. 10-methyl-undecanoyl-ACP:malonyl-[acyl-carrier-protein] C-acyltransferase (decarboxylating) (EC 2.3.1.0), encoded by SSA_1935 and SSA_1940.
- NADPH + H+ + 12-methyl-3-oxo-tridecanoyl-ACP ⇌ NADP + 12-methyl-3-hydroxy-tridecanoyl-ACP in the cytosol. 12-methyl-3-oxo-tridecanoyl-ACP:NADP+ oxidoreductase (EC 1.1.1.0), encoded by SSA_1936.
- H2O + Adenosine 3-5-bisphosphate → Phosphate + AMP in the cytosol. Adenosine 3',5'-bisphosphate 3'-phosphohydrolase (EC 3.1.3.7), no gene assigned.
- UDP-glucose + 1,2-Diacyl-sn-glycerol dioctadecanoyl → UDP + Monoglucosyl-1,2 distearoylglycerol in the cytosol. stearoyl-UDP-glucosyltransferase (monoglucosyl), no gene assigned.
- UDP-glucose + Monoglucosyl-1,2 distearoylglycerol → UDP + Diglucosyl-1,2 distearoylglycerol in the cytosol. stearoyl-UDP-glucosyltransferase (diglucosyl), no gene assigned.
- 24 CDPglycerol + Diglucosyl-1,2 distearoylglycerol → 24 CMP + 24 H+ + Stearoyllipoteichoic acid (n=24), linked, unsubstituted in the cytosol. stearoyl-lipoteichoic acid synthesis (n=24), linked, unsubstituted (EC 2.7.8.12), no gene assigned.
- 24 UDP-N-acetylglucosamine + Stearoyllipoteichoic acid (n=24), linked, unsubstituted ⇌ 24 UDP + Stearoyllipoteichoic acid (n=24), linked, N-acetyl-D-glucosamine in the cytosol. stearoyl-lipoteichoic acid synthesis (n=24), linked, N-acetylglucosamine substituted (EC 2.7.8.-), encoded by SSA_1957.
- 24 ATP + 24 D-Alanine + Stearoyllipoteichoic acid (n=24), linked, unsubstituted → 24 PPi + 24 AMP + 48 H+ + Stearoyllipoteichoic acid (n=24), linked, D-alanine substituted in the cytosol. stearoyl-lipoteichoic acid synthesis (n=24), unlinked, D-alanine substituted, encoded by SSA_2331.
- 24 UDP-glucose + Stearoyllipoteichoic acid (n=24), linked, unsubstituted → 24 UDP + Stearoyllipoteichoic acid (n=24), linked, glucose substituted in the cytosol. stearoyl-lipoteichoic acid synthesis (n=24), linked, glucose substituted (EC 2.4.1.52), no gene assigned.
- O2 + 2-Octaprenyl-6-methoxyphenol → H2O + 2-Octaprenyl-6-methoxy-1,4-benzoquinone in the cytosol. 2-octaprenyl-6-methoxyphenol hydroxylase, no gene assigned.
- UDP-glucose + 1,2-Diisoheptadecanoyl-sn-glycerol → UDP + Monoglucosyl-1,2 diisoheptadecanoylglycerol in the cytosol. isoheptadecanoyl-UDP-glucosyltransferase (monoglucosyl), no gene assigned.
- UDP-glucose + Monoglucosyl-1,2 diisoheptadecanoylglycerol → UDP + Diglucosyl-1,2 diisoheptadecanoylglycerol in the cytosol. isoheptadecanoyl-UDP-glucosyltransferase (diglucosyl), no gene assigned.
- 24 CDPglycerol + Diglucosyl-1,2 diisoheptadecanoylglycerol → 24 CMP + 24 H+ + Isoheptadecanoyllipoteichoic acid (n=24), linked, unsubstituted in the cytosol. isoheptadecanoyl-lipoteichoic acid synthesis (n=24), linked, unsubstituted (EC 2.7.8.12), no gene assigned.
- 24 UDP-N-acetylglucosamine + Isoheptadecanoyllipoteichoic acid (n=24), linked, unsubstituted ⇌ 24 UDP + Isoheptadecanoyllipoteichoic acid (n=24), linked, N-acetyl-D-glucosamine in the cytosol. isoheptadecanoyl-lipoteichoic acid synthesis (n=24), linked, N-acetylglucosamine substituted (EC 2.7.8.-), encoded by SSA_1957.
- 24 ATP + 24 D-Alanine + Isoheptadecanoyllipoteichoic acid (n=24), linked, unsubstituted → 24 PPi + 24 AMP + 48 H+ + Isoheptadecanoyllipoteichoic acid (n=24), linked, D-alanine substituted in the cytosol. isoheptadecanoyl-lipoteichoic acid synthesis (n=24), unlinked, D-alanine substituted, encoded by SSA_2331.
- 24 UDP-glucose + Isoheptadecanoyllipoteichoic acid (n=24), linked, unsubstituted → 24 UDP + Isoheptadecanoyllipoteichoic acid (n=24), linked, glucose substituted in the cytosol. isoheptadecanoyl-lipoteichoic acid synthesis (n=24), linked, glucose substituted (EC 2.4.1.52), no gene assigned.
- UDP-glucose + 1,2-Dianteisoheptadecanoyl-sn-glycerol → UDP + Monoglucosyl-1,2 dianteisoheptadecanoylglycerol in the cytosol. anteisoheptadecanoyl-UDP-glucosyltransferase (monoglucosyl), no gene assigned.
- UDP-glucose + Monoglucosyl-1,2 dianteisoheptadecanoylglycerol → UDP + Diglucosyl-1,2 dianteisoheptadecanoylglycerol in the cytosol. anteisoheptadecanoyl-UDP-glucosyltransferase (diglucosyl), no gene assigned.
- 24 CDPglycerol + Diglucosyl-1,2 dianteisoheptadecanoylglycerol → 24 CMP + 24 H+ + Anteisoheptadecanoyllipoteichoic acid (n=24), linked, unsubstituted in the cytosol. anteisoheptadecanoyl-lipoteichoic acid synthesis (n=24), linked, unsubstituted (EC 2.7.8.12), no gene assigned.
- 24 UDP-N-acetylglucosamine + Anteisoheptadecanoyllipoteichoic acid (n=24), linked, unsubstituted ⇌ 24 UDP + Anteisoheptadecanoyllipoteichoic acid (n=24), linked, N-acetyl-D-glucosamine in the cytosol. anteisoheptadecanoyl-lipoteichoic acid synthesis (n=24), linked, N-acetylglucosamine substituted (EC 2.7.8.-), encoded by SSA_1957.
- 24 ATP + 24 D-Alanine + Anteisoheptadecanoyllipoteichoic acid (n=24), linked, unsubstituted → 24 PPi + 24 AMP + 48 H+ + Anteisoheptadecanoyllipoteichoic acid (n=24), linked, D-alanine substituted in the cytosol. anteisoheptadecanoyl-lipoteichoic acid synthesis (n=24), unlinked, D-alanine substituted, encoded by SSA_2331.
- 24 UDP-glucose + Anteisoheptadecanoyllipoteichoic acid (n=24), linked, unsubstituted → 24 UDP + Anteisoheptadecanoyllipoteichoic acid (n=24), linked, glucose substituted in the cytosol. anteisoheptadecanoyl-lipoteichoic acid synthesis (n=24), linked, glucose substituted (EC 2.4.1.52), no gene assigned.
- H2O + 30 UDP-glucose + 30 UDP-N-acetyl-D-galactosamine → 30 UDP + 30 H+ + 30 UMP + tcam in the cytosol. TECA4S, no gene assigned.
- O2 + 2 2-Octaprenylphenol → 2 2-Octaprenyl-6-hydroxyphenol in the cytosol. 2-octaprenylphenol hydroxylase, no gene assigned.
- 45 CDPglycerol + N-Acetyl-beta-D-mannosaminyl-1,4-N-acetyl-D- glucosaminyldiphosphoundecaprenol → 45 CMP + 45 H+ + Prenol-45n teichoic acid in the cytosol. CDP-glycerol:poly(glycerophosphate) glycerophosphotransferase (EC 2.7.8.12), no gene assigned.
- 45 ATP + 45 D-Alanine + Prenol-45n teichoic acid → 45 PPi + 45 AMP + 90 H+ + Prenol-45n teichoic acid-alanine substituted in the cytosol. D-alanine-poly(phosphoribitol) ligase (EC 6.1.1.13), encoded by SSA_2332 and SSA_2334 and SSA_2331 and SSA_2333.
- 45 UDP-glucose + Prenol-45n teichoic acid → 45 UDP + Prenol-45n teichoic acid-glucose substituted in the cytosol. Poly(glycerol-phosphate) alpha-glucosyltransferase (EC 2.4.1.52), no gene assigned.
- 2-Oxoglutarate + H+ + Isochorismate → CO2 + Pyruvate + SHCHC in the cytosol. menaquinone biosynthesis protein-related (EC 2.5.1.64, 4.1.1.71, 4.1.3.-), no gene assigned.
- S-Adenosyl-L-methionine + Tetrahydropteroyltri-L-glutamate → S-Adenosyl-homocysteine + H+ + 5-Methyltetrahydropteroyltri-L-glutamate in the cytosol. Methyltransferase (EC 2.1.1.-), encoded by SSA_0917 and SSA_0416.
- H2O + trdox + Peptide-L-methionine ⇌ trdrd + Peptide-L-methionine (R)-S-oxide in the cytosol. peptide-methionine:thioredoxin-disulfide S-oxidoreductase (EC 1.8.4.12), encoded by SSA_0374 and SSA_1118.
- H2O2 + trdrd → 2 H2O + trdox in the cytosol. hydrogen peroxide reductase (thioredoxin) (EC 1.11.1.-), encoded by SSA_0357 and SSA_2052 and SSA_0362.
- S-Adenosyl-L-methionine + Putrescine → CO2 + 5-Methylthioadenosine + Spermidine in the cytosol. Spermidine synthase, no gene assigned.
- H+ + 5-Methylthioadenosine + L-Homoserine → H2O + S-Adenosyl-L-methionine in the cytosol. S-Adenosyl-L-methionine hydrolase (EC 3.3.1.2), no gene assigned.